Retinol metabolism in Natronomonas pharaonis (strain ATCC 35678 / DSM 2160)
Subsystem of Path2Models BMID000000141430, a genome-scale metabolic model of Natronomonas pharaonis (strain ATCC 35678 / DSM 2160). It holds 2 reactions and 1 gene.
The model assigns no subsystems; reactions are grouped by the KEGG pathway of their KEGG reaction, so a group may be only a fragment of its pathway. Arrows are two-way because the pipeline did not curate directions.

1. retinol:NAD+ oxidoreductase (MNXR4592_i), EC 1.1.1.1, 1.1.1.105
   H(+) + NADH(2-) + retinal <=> all-trans-retinol + NAD(+)  (intracellular)
   Genes: NP_RS03155 [NP1260A]
   KEGG R02124

2. retinol: NADP+ oxidoreductase (MNXR4593_i), EC 1.1.1.-, 1.1.1.105, 1.1.1.300
   H(+) + retinal + NADPH <=> all-trans-retinol + NADP(+)  (intracellular)
   Genes: NP_RS03155 [NP1260A]
   KEGG R08379